Galactose metabolism in Gardnerella vaginalis
Subsystem of 2702.169 (emmamglass/bacterialvaginosis_interactions), a genome-scale metabolic model of Gardnerella vaginalis. It holds 7 reactions and 17 genes.
The model file names no subsystems; reactions are grouped by the subsystem or pathway that their identifiers have in BiGG, VMH, KEGG or MetaCyc, so a group may be only a fragment of its pathway.
The model names genes by KEGG entries, such as gvg:HMPREF0421_21247. These are probably homologs, not this organism's own genes.

reaction | equation | compartment | EC | gene rule | PMID
rxn35560_c: Lactose galactohydrolase | beta-Lactose + H2O <-> beta D-Galactose + ALPHA-D-GLUCOSE | cytosol | 3.2.1.108 | gvg:HMPREF0421_21247 or lrs:PX52LOC_03356 or alus:STSP2_02529 or gvg:HMPREF0421_21246 or gvh:HMPREF9231_1385 | -
rxn33488_c: Sucrose Alpha-Glucohydrolase | Sucrose + H2O <-> D-Fructose + ALPHA-D-GLUCOSE | cytosol | 3.2.1.10, 3.2.1.20, 3.2.1.26 | gwc:GWCH70_0704 or bfr:BF1397 or gvg:HMPREF0421_20204 or ane:AN27039_2097 | -
rxn38829_c: 4-epimerase | UDP-glucose <-> UDP-galactose | cytosol | 5.1.3.2 | con:TQ29_09885 or gvg:HMPREF0421_21174 | -
rxn00358_c: UDP-D-galactopyranose furanomutase | UDP-galactose <-> UDP-D-galacto-1,4-furanose | cytosol | 5.4.99.9 | lacy:A4V08_23345 or gvg:HMPREF0421_20414 | -
rxn00701_c: UDPglucose:alpha-D-galactose-1-phosphate uridylyltransferase | D-Galactose 1-phosphate + UDP-glucose <-> UDP-galactose + Glucose-1-phosphate | cytosol | 2.7.7.12 | gvg:HMPREF0421_21097 or gvg:HMPREF0421_21183 | -
rxn34770_c: ATP:D-galactose 1-phosphotransferase | ATP + Galactose <-> ADP + H+ + D-Galactose 1-phosphate | cytosol | 2.7.1.6 | gvg:HMPREF0421_21182 | -
rxn15459_c: Protein-N(pai)-phosphohistidine:sugar N(pai)-phosphotransferase | beta-Lactose + Protein N-pros-phosphohistidine <-> Lactose-6-phosphate + Protein histidine | cytosol | 2.7.1.69 | erm:EYR00_14535 | -